One subsystem of FNEF8-bin_25_2_model_KBase_model (celawson87/reverseEcology), a genome-scale metabolic model of an organism or community that the file does not name: 8 reactions and 7 genes.
The model file names no subsystems; reactions are grouped by the subsystem or pathway that their identifiers have in BiGG, VMH, KEGG or MetaCyc, so a group may be only a fragment of its pathway.

- H2O + NAD + D-Erythrose4-phosphate -> NADH + 2 H+ + 4-Phosphoerythronate in the cytosol_0. D-erythrose 4-phosphate:NAD+ oxidoreductase (EC 1.2.1.72), encoded by FNEF8-bin_25_2.CDS.7214 or FNEF8-bin_25_2.CDS.10068.
- H2O + O2 + Pyridoxamine phosphate -> NH3 + Pyridoxal phosphate + H2O2 in the cytosol_0. Pyridoxamine-5'-phosphate:oxygen oxidoreductase (deaminating) (EC 1.4.3.5), encoded by FNEF8-bin_25_2.CDS.9586.
- NAD + 4-(Phosphonooxy)-threonine <-> NADH + H+ + 2-Amino-3-oxo-4-phosphonooxybutyrate in the cytosol_0. NAD-dependent threonine 4-phosphate dehydrogenase (EC 1.1.1.262), encoded by ((FNEF8-bin_25_2.CDS.9758)) or ((FNEF8-bin_25_2.CDS.9758)).
- H+ + 2-Amino-3-oxo-4-phosphonooxybutyrate -> CO2 + 3-Amino-2-oxopropyl phosphate in the cytosol_0. rxn05116, encoded by FNEF8-bin_25_2.CDS.9758.
- 1-deoxy-D-xylulose5-phosphate + 3-Amino-2-oxopropyl phosphate -> 2 H2O + Phosphate + H+ + Pyridoxine phosphate in the cytosol_0. pyridoxine 5'-phosphate synthase (EC 2.6.99.2), encoded by FNEF8-bin_25_2.CDS.8908.
- O2 + Pyridoxine phosphate -> Pyridoxal phosphate + H2O2 in the cytosol_0. Pyridoxine 5-phosphate:oxygen oxidoreductase (deaminating) (EC 1.4.3.5), encoded by FNEF8-bin_25_2.CDS.9586.
- H2O + 4-(Phosphonooxy)-threonine -> Phosphate + 4-Hydroxy-L-threonine in the cytosol_0. O-Phospho-4-hydroxy-L-threonine phospho-lyase (adding water) (EC 4.2.3.1), encoded by FNEF8-bin_25_2.CDS.7682.
- 2-Oxoglutarate + 4-(Phosphonooxy)-threonine <-> L-Glutamate + 2-Oxo-3-hydroxy-4-phosphobutanoate in the cytosol_0. O-Phospho-4-hydroxy-L-threonine:2-oxoglutarate aminotransferase (EC 2.6.1.52), encoded by FNEF8-bin_25_2.CDS.5597.

Genes: FNEF8-bin_25_2.CDS.8908, FNEF8-bin_25_2.CDS.7214, FNEF8-bin_25_2.CDS.10068, FNEF8-bin_25_2.CDS.9586, FNEF8-bin_25_2.CDS.9758, FNEF8-bin_25_2.CDS.7682, FNEF8-bin_25_2.CDS.5597

Subsystem: Vitamin B6 metabolism